sucrose degradation III (sucrose invertase) in Streptococcus vestibularis ATCC 49124
Subsystem of Generated by homology with MetaCyc database (JunGeng/Microbiota-D3), a genome-scale metabolic model of Streptococcus vestibularis ATCC 49124. It holds 3 reactions and 3 genes.

reaction | equation | compartment | EC | gene rule | PMID
GLUCOKIN-RXN: glucokinase;alpha-D-glucopyranose 6-kinase;ATP:D-glucose 6-phosphotransferase;hexokinase | ATP + D-Glucose -> ADP + D-glucose-6-phosphate + H+ | system | 2.7.1.1, 2.7.1.2 | EL076_RS03860 | -
PGLUCISOM-RXN: phosphohexose isomerase;phosphoglucose isomerase;glucose-6-phosphate isomerase;Glucose-6-phosphate isomerase;glucose 6-phosphate isomerase | D-glucose-6-phosphate <-> beta-D-fructofuranose 6-phosphate | system | 5.3.1.9 | WP_003098105.1 | -
FRUCTOKINASE-RXN: fructokinase;ATP:D-fructose 6-phosphotransferase;manno(fructo)kinase | ATP + beta-D-fructofuranose -> ADP + beta-D-fructofuranose 6-phosphate + H+ | system | 2.7.1.4 | WP_003096052.1 | -

Genes: EL076_RS03860, WP_003096052.1, WP_003098105.1